Path2Models BMID000000142303: Selenocompound metabolism
Organism: Bifidobacterium animalis subsp. lactis Bi-07
7 reactions and 8 genes.
The model assigns no subsystems; reactions are grouped by the KEGG pathway of their KEGG reaction, so a group may be only a fragment of its pathway. Arrows are two-way because the pipeline did not curate directions.

reaction | equation | compartment | EC | gene rule | PMID
Hydrogen selenide:NADP+ oxidoreductase | 2 H(+) + 3 H2O + 3 NADP(+) + hydrogen selenide ⇌ 5 H(+) + selenous acid + 3 NADPH | intracellular | 1.8.1.2, 1.8.1.9 | W91_0889 or W91_1655 | -
Selenomethionine:tRNAMet ligase (AMP-forming) | diphosphate(3-) + AMP + Sem-tRNA(Met) ⇌ L-selenomethionine + ATP + tRNA(Met) | intracellular | 6.1.1.10 | W91_1570 | -
5-methyltetrahydropteroyltri-L-glutamate:L-selenohomocysteine Se-methyltransferase | 5 H(+) + L-selenomethionine + tetrahydropteroyltri-L-glutamate(4-) ⇌ 5 H(+) + selenohomocysteine + 5-methyltetrahydropteroyltri-L-glutamate(4-) | intracellular | 2.1.1.13, 2.1.1.14 | W91_0907 | -
Selenocystathionine L-homocysteine-lyase (deaminating) | 2 H(+) + NH4(+) + pyruvate + selenohomocysteine ⇌ 2 H(+) + L-selenocystathionine + H2O | intracellular | 4.4.1.8 | W91_0449 or W91_0973 or W91_1099 | -
L-selenocysteine selenide-lyase (L-alanine-forming) | H(+) + L-alanine zwitterion + an oxidized electron acceptor + hydrogen selenide ⇌ AH2 + L-selenocysteine zwitterion | intracellular | 4.4.1.16 | W91_0939 | -
Se-methyl-L-selenocysteine methaneselenol-lyase (deaminating; pyruvate-forming) | H2O + Se-methyl-L-selenocysteine zwitterion ⇌ NH4(+) + pyruvate + methylselenol | intracellular | 4.4.1.16 | W91_0939 | -
methaneselenol:NADP+ oxidoreductase | 2 H2O + 2 NADP(+) + methylselenol ⇌ 2 H(+) + Methylselenic acid + 2 NADPH | intracellular | 1.8.1.9 | W91_0889 or W91_1655 | -